One subsystem of AGORA 1.03 Kandleria vitulina DSM 20405, a genome-scale metabolic model of Kandleria vitulina DSM 20405: 22 reactions and 11 genes.

reaction | equation | compartment | EC | gene rule | PMID
(R)-2,3-Dihydroxy-3-methylpentanoate:NADP+ oxidoreductase | (R)-2,3-Dihydroxy-3-methylpentanoate + NADP+ ⇌ (R)-3-Hydroxy-3-methyl-2-oxopentanoate + H+ + NADPH | cytosol | - | (g.241318.CDS.1388 or g.241318.CDS.1412) or (g.241318.CDS.1412 or g.241318.CDS.1388) | -
(S)-2-Aceto-2-hydroxybutanoate isomerase | (S)-2-Aceto-2-hydroxybutanoate ⇌ (R)-3-Hydroxy-3-methyl-2-oxopentanoate | cytosol | - | (g.241318.CDS.1388 or g.241318.CDS.1412) or (g.241318.CDS.1412 or g.241318.CDS.1388) | -
dihydroxy-acid dehydratase (2,3-dihydroxy-3-methylbutanoate) | (R)-2,3-Dihydroxy-3-methylbutanoate → 3-methyl-2-oxobutanoate + H2O | cytosol | 4.2.1.9 | g.241318.CDS.1649 | -
3-methyl-2-oxobutanoate synthase | 3-Carboxy-3-hydroxy-4-methylpentanoate + CoA + H+ ⇌ 3-methyl-2-oxobutanoate + Acetyl-CoA + H2O | cytosol | - | g.241318.CDS.1111 | -
2-oxoisovalerate dehydrogenase (acylating; 3-methyl-2-oxobutanoate) | 3-methyl-2-oxobutanoate + CoA + NAD+ → CO2 + isobutyryl-CoA(4-) + NADH | cytosol | 1.2.1.25 | - | -
Valine Transaminase | 2-Oxoglutarate + L-valine ⇌ 3-methyl-2-oxobutanoate + L-glutamate(1-) | cytosol | 2.6.1.42, 2.6.1.6 | g.241318.CDS.317 | -
Isoleucine Transaminase | 2-Oxoglutarate + L-isoleucine ⇌ 3-methyl-2-oxopentanoate + L-glutamate(1-) | cytosol | 2.6.1.42 | g.241318.CDS.317 | -
2-oxoisovalerate dehydrogenase (acylating; 3-methyl-2-oxopentanoate) | 3-methyl-2-oxopentanoate + CoA + NAD+ → 2-methylbutanoyl-CoA(4-) + CO2 + NADH | cytosol | 1.2.1, 1.2.1.25 | unknown gene | -
Leucine Transaminase | 2-Oxoglutarate + L-leucine ⇌ 4-methyl-2-oxopentanoate + L-glutamate(1-) | cytosol | 2.6.1.42, 2.6.1.6, 2.6.1.67 | g.241318.CDS.317 | -
2-oxoisovalerate dehydrogenase (acylating; 4-methyl-2-oxopentaoate) | 4-methyl-2-oxopentanoate + CoA + NAD+ ⇌ CO2 + Isovaleryl-CoA + NADH | cytosol | 1.2.1, 1.2.1.25 | unknown gene | -
Dihydroxy-acid dehydratase (2,3-dihydroxy-3-methylpentanoate) | (R)-2,3-Dihydroxy-3-methylpentanoate → 3-methyl-2-oxopentanoate + H2O | cytosol | 4.2.1.9 | g.241318.CDS.1649 | -
3 hydroxyisobutyrate dehydrogenase | 3-hydroxy-2-methylpropanoate + NAD+ → 2-methyl-3-oxopropanoate + H+ + NADH | cytosol | - | g.241318.CDS.60 | -
3-isopropylmalate dehydrogenase (EC 1.1.1.85) | 3-Carboxy-2-hydroxy-4-methylpentanoate + NAD+ ⇌ 3-Carboxy-4-methyl-2-oxopentanoate + H+ + NADH | cytosol | - | g.241318.CDS.1520 or g.241318.CDS.1520 | -
2-Oxo-4-methyl-3-carboxypentanoate decarboxylation | 3-Carboxy-4-methyl-2-oxopentanoate + H+ → 4-methyl-2-oxopentanoate + CO2 | cytosol | 1.1.1.85 | g.241318.CDS.1520 | -
3-isopropylmalate dehydratase | 3-Carboxy-2-hydroxy-4-methylpentanoate ⇌ 2-Isopropylmaleate + H2O | cytosol | 4.2.1.33 | g.241318.CDS.1881 or g.241318.CDS.1504 or (g.241318.CDS.1504 and g.241318.CDS.1881) | -
2-isopropylmalate hydratase | 2-Isopropylmaleate + H2O ⇌ 3-Carboxy-3-hydroxy-4-methylpentanoate | cytosol | 4.2.1.33 | g.241318.CDS.1881 or g.241318.CDS.1504 or (g.241318.CDS.1504 and g.241318.CDS.1881) | -
ketol-acid reductoisomerase (2,3-dihydroxy-3-methylbutanoate) | (R)-2,3-Dihydroxy-3-methylbutanoate + NADP+ ⇌ (S)-2-Acetolactate + H+ + NADPH | cytosol | 1.1.1.383, 1.1.1.86 | (g.241318.CDS.1388 or g.241318.CDS.1412) or (g.241318.CDS.1388 or g.241318.CDS.1412) | -
2-Acetolactate pyruvate-lyase (carboxylating) | (S)-2-Acetolactate + Thiamine diphosphate ⇌ Hydroxy ethyl Thiamin diphosphate + pyruvate | cytosol | 2.2.1.6 | g.241318.CDS.952 and g.241318.CDS.1448 | -
(S)-2-Aceto-2-hydroxybutanoate pyruvate-lyase (carboxylating) | 2-Oxobutanoate + Hydroxy ethyl Thiamin diphosphate ⇌ (S)-2-Aceto-2-hydroxybutanoate + Thiamine diphosphate | cytosol | - | g.241318.CDS.952 and g.241318.CDS.1448 | -
pyruvatethiamin diphosphate acetaldehydetransferase | H+ + pyruvate + Thiamine diphosphate → CO2 + Hydroxy ethyl Thiamin diphosphate | cytosol | - | g.241318.CDS.952 and g.241318.CDS.1448 | -
(S)-2-Acetolactate isomerase | (S)-2-Acetolactate ⇌ 2-Oxo-3-hydroxyisovalerate | cytosol | - | g.241318.CDS.1412 or g.241318.CDS.1388 | -
ketol-acid reductoisomerase (2,3-dihydroxy-3-methylbutanoate) | (R)-2,3-Dihydroxy-3-methylbutanoate + NADP+ ⇌ 2-Oxo-3-hydroxyisovalerate + H+ + NADPH | cytosol | - | (g.241318.CDS.1388 or g.241318.CDS.1412) or (g.241318.CDS.1388 or g.241318.CDS.1412) | -

Genes: g.241318.CDS.1388, g.241318.CDS.1412, g.241318.CDS.1111, g.241318.CDS.952, g.241318.CDS.1448, g.241318.CDS.1649, g.241318.CDS.60, g.241318.CDS.317, g.241318.CDS.1520, g.241318.CDS.1881, g.241318.CDS.1504

Subsystem: Valine, leucine, and isoleucine metabolism